Organism: Mus musculus
Category: Metabolic

## Description
A triglyceride (TG, triacylglycerol, TAG, or triacylglyceride) is an ester derived from glycerol and three fatty acids. Triglycerides are the main constituents of body fat in humans and other animals, as well as vegetable fat. They are also present in the blood to enable the bidirectional transference of adipose fat and blood glucose from the liver, and are a major component of human skin oils (Wikipedia). De novo biosynthesis of triglycerides is also known as the phosphatidic acid pathway, and it is mainly associated with the liver and adipose tissue. All membrane-localized enzymes are coloured dark green in the image. First, dihydroxyacetone phosphate (or glycerone phosphate) from glycolysis is used by the cytosolic enzyme glycerol-3-phosphate dehydrogenase [NAD(+)] to synthesize sn-glycerol 3-phosphate. Second, the mitochondrial outer membrane enzyme glycerol-3-phosphate acyltransferase esterifies an acyl-group to the sn-1 position of sn-glycerol 3-phosphate to form 1-acyl-sn-glycerol 3-phosphate (lysophosphatidic acid or LPA). The next three steps are localized to the endoplasmic reticulum membrane. The enzyme 1-acyl-sn-glycerol-3-phosphate acyltransferase converts LPA into phosphatidic acid (1,2-diacyl-sn-glycerol 3-phosphate) by esterifying an acyl-group to the sn-2 position of the glycerol backbone. Next, magnesium-dependent phosphatidate phosphatase catalyzes the conversion of phosphatidic acid into diacylglycerol. Last, the enzyme diacylglycerol O-acyltransferase synthesizes triacylglycerol from diacylglycerol and a fatty acyl-CoA.

## Reactions and transport
1. NADH + Dihydroxyacetone phosphate + Hydrogen Ion => NAD + Glycerol 3-phosphate; catalyst: Glycerol-3-phosphate dehydrogenase [NAD(+)], cytoplasmic (Gpd1)
2. Glycerol 3-phosphate + Stearidonoyl-CoA => Coenzyme A + LPA(18:4(6Z,9Z,12Z,15Z)/0:0); catalyst: Glycerol-3-phosphate acyltransferase 1, mitochondrial (Gpam)
3. Transport: LPA(18:4(6Z,9Z,12Z,15Z)/0:0) [Mitochondrial Outer Membrane] => LPA(18:4(6Z,9Z,12Z,15Z)/0:0) [Endoplasmic Reticulum Membrane]
4. Gondoyl-CoA + LPA(18:4(6Z,9Z,12Z,15Z)/0:0) => Coenzyme A + PA(18:4(6Z,9Z,12Z,15Z)/20:1(11Z)); catalyst: 1-acyl-sn-glycerol-3-phosphate acyltransferase beta (Agpat2)
5. Water + PA(18:4(6Z,9Z,12Z,15Z)/20:1(11Z)) => DG(18:4(6Z,9Z,12Z,15Z)/20:1(11Z)/0:0) + Phosphate; catalyst: Phosphatidate phosphatase LPIN1 (Lpin1)
6. DG(18:4(6Z,9Z,12Z,15Z)/20:1(11Z)/0:0) + Docosadienoyl-CoA => Coenzyme A + TG(18:4(6Z,9Z,12Z,15Z)/20:1(11Z)/22:2(13Z,16Z)); catalyst: Diacylglycerol O-acyltransferase 1 (Dgat1)

## Linked pathways
Glycolysis via Dihydroxyacetone phosphate

## Proteins
Diacylglycerol O-acyltransferase 1 (Dgat1, Q9Z2A7); Glycerol-3-phosphate acyltransferase 1, mitochondrial (Gpam, Q61586); Phosphatidate phosphatase LPIN1 (Lpin1, Q91ZP3); 1-acyl-sn-glycerol-3-phosphate acyltransferase beta (Agpat2, Q8K3K7); Glycerol-3-phosphate dehydrogenase [NAD(+)], cytoplasmic (Gpd1, P13707)

## Metabolites
Coenzyme A; DG(18:4(6Z,9Z,12Z,15Z)/20:1(11Z)/0:0); Dihydroxyacetone phosphate; Docosadienoyl-CoA; Glycerol 3-phosphate; Gondoyl-CoA; Hydrogen Ion; LPA(18:4(6Z,9Z,12Z,15Z)/0:0); NAD; NADH; PA(18:4(6Z,9Z,12Z,15Z)/20:1(11Z)); Phosphate; Stearidonoyl-CoA; TG(18:4(6Z,9Z,12Z,15Z)/20:1(11Z)/22:2(13Z,16Z)); Water

## References
PMID 8944226

Pathway: De Novo Triacylglycerol Biosynthesis TG(18:4(6Z,9Z,12Z,15Z)/20:1(11Z)/22:2(13Z,16Z)) (SMP0067307, PW068317)